Pathway: Biosynthesis of secondary metabolites - Chenopodium quinoa (quinoa) (part 2 of 4)
KEGG pathway cqi01110
Organism: Chenopodium quinoa (quinoa) (Eukaryotes > Plants > Eudicots > Goosefoot family)
Projected from a reference pathway through KEGG orthologs, so not all of it need apply to this organism.
Only part of this genome's gene assignments is listed here.

[Tryptophan biosynthesis, chorismate => tryptophan (module M00023, complete in this genome)]
4) 1-(2-Carboxyphenylamino)-1-deoxy-D-ribulose 5-phosphate <=> Indoleglycerol phosphate. Reaction R03508.
5) Indoleglycerol phosphate <=> L-Tryptophan. L-Serine + Indoleglycerol phosphate <=> L-Tryptophan + D-Glyceraldehyde 3-phosphate + H2O (R02722, EC 4.2.1.20). Catalysed by tryptophan synthase beta chain: 110731374; tryptophan synthase beta chain: 110724866.

[Phenylalanine biosynthesis, chorismate => arogenate => phenylalanine (module M00910, complete in this genome)]
1) Chorismate <=> Prephenate (R01715, EC 5.4.99.5). Catalysed by chorismate mutase: 110689006.
2) Prephenate => L-Arogenate. Oxaloacetate + L-Arogenate <=> L-Aspartate + Prephenate (R01731, EC 2.6.1.78). Catalysed by bifunctional aspartate aminotransferase and glutamate/aspartate-prephenate aminotransferase: 110701458, 110736023. Alternatively: L-Arogenate + 2-Oxoglutarate <=> Prephenate + L-Glutamate (R07276, EC 2.6.1.79). Catalysed by bifunctional aspartate aminotransferase and glutamate/aspartate-prephenate aminotransferase: 110701458, 110736023.
3) L-Arogenate <=> L-Phenylalanine. L-Arogenate <=> L-Phenylalanine + H2O + CO2 (R00691, EC 4.2.1.51, 4.2.1.91). Catalysed by arogenate/prephenate dehydratase: 110699606.

[Cysteine biosynthesis, serine => cysteine (module M00021, complete in this genome)]
1) L-Serine <=> O-Acetyl-L-serine. L-Serine + Acetyl-CoA <=> O-Acetyl-L-serine + CoA (R00586, EC 2.3.1.30). Catalysed by serine O-acetyltransferase: 110694596, 110702951, 110705939, 110706962.
2) O-Acetyl-L-serine + Hydrogen sulfide <=> L-Cysteine. O-Acetyl-L-serine + Hydrogen sulfide <=> L-Cysteine + Acetate (R00897, EC 2.5.1.47). Catalysed by cysteine synthase: 110718240, 110735495; L-3-cyanoalanine synthase/ cysteine synthase: 110714064.

[C10-C20 isoprenoid biosynthesis, plants (module M00366, complete in this genome)]
1) Dimethylallyl diphosphate + Isopentenyl diphosphate <=> Geranyl diphosphate. Dimethylallyl diphosphate + Isopentenyl diphosphate <=> Diphosphate + Geranyl diphosphate (R01658, EC 2.5.1.1). Catalysed by farnesyl diphosphate synthase: 110691966, 110707032, 110707088, 110710984; geranyl diphosphate synthase: 110739044.
2) Geranyl diphosphate + Isopentenyl diphosphate <=> trans,trans-Farnesyl diphosphate. Geranyl diphosphate + Isopentenyl diphosphate <=> Diphosphate + trans,trans-Farnesyl diphosphate (R02003, EC 2.5.1.10). Catalysed by farnesyl diphosphate synthase: 110691966, 110707032, 110707088, 110710984.
3) trans,trans-Farnesyl diphosphate + Isopentenyl diphosphate <=> Geranylgeranyl diphosphate. Reaction R02061.

[Leucine biosynthesis, 2-oxoisovalerate => 2-oxoisocaproate (module M00432, complete in this genome)]
1) 3-Methyl-2-oxobutanoic acid + Acetyl-CoA <=> alpha-Isopropylmalate. Reaction R01213.
2) alpha-Isopropylmalate <=> (2R,3S)-3-Isopropylmalate. alpha-Isopropylmalate <=> 2-Isopropylmaleate + H2O (R03968, EC 4.2.1.33). Catalysed by 3-isopropylmalate/(R)-2-methylmalate dehydratase large subunit: 110694082, 110737871; 3-isopropylmalate/(R)-2-methylmalate dehydratase small subunit: 110722818, 110732818. Then: (2R,3S)-3-Isopropylmalate <=> 2-Isopropylmaleate + H2O (R04001, EC 4.2.1.33). Catalysed by 3-isopropylmalate/(R)-2-methylmalate dehydratase large subunit: 110694082, 110737871; 3-isopropylmalate/(R)-2-methylmalate dehydratase small subunit: 110722818, 110732818.
3) (2R,3S)-3-Isopropylmalate => 4-Methyl-2-oxopentanoate. Reaction R04426 then R01652.

[Ascorbate biosynthesis, plants, fructose-6P => ascorbate (module M00114, partly present)]
1) D-Fructose 6-phosphate <=> D-Mannose 6-phosphate. D-Mannose 6-phosphate <=> D-Fructose 6-phosphate (R00772, EC 5.3.1.8). Catalysed by mannose-6-phosphate isomerase: 110720393.
2) D-Mannose 6-phosphate <=> D-Mannose 1-phosphate (R01818, EC 5.4.2.8). Catalysed by phosphomannomutase: 110703619, 110721662.
3) D-Mannose 1-phosphate <=> GDP-mannose. GTP + D-Mannose 1-phosphate <=> Diphosphate + GDP-mannose (R00885, EC 2.7.7.13). Catalysed by mannose-1-phosphate guanylyltransferase: 110684713, 110686718, 110700463, 110715308, 110722297, 110724889, 110733338.
4) GDP-mannose <=> GDP-L-galactose. Reaction R00889.
5) GDP-L-galactose <=> beta-L-Galactose 1-phosphate. GDP-L-galactose + D-Mannose 1-phosphate <=> beta-L-Galactose 1-phosphate + GDP-mannose (R07678, EC 2.7.7.69). Catalysed by GDP-L-galactose phosphorylase: 110703610, 110720920.
6) beta-L-Galactose 1-phosphate <=> L-Galactose. beta-L-Galactose 1-phosphate + H2O <=> L-Galactose + Orthophosphate (R07674, EC 3.1.3.93). Catalysed by inositol-phosphate phosphatase / L-galactose 1-phosphate phosphatase: 110687456.
7) L-Galactose <=> L-Galactono-1,4-lactone. Reaction R07675.
8) L-Galactono-1,4-lactone <=> Ascorbate. Reaction R00640.

[Trehalose biosynthesis, D-glucose-1P => trehalose (module M00565, partly present)]
1) D-Glucose 1-phosphate <=> ADP-glucose. ATP + D-Glucose 1-phosphate <=> Diphosphate + ADP-glucose (R00948, EC 2.7.7.27). Catalysed by glucose-1-phosphate adenylyltransferase: 110684791, 110698445, 110702210, 110705112, 110712021, 110717957, 110725941, 110738645, 110740313.
2) ADP-glucose <=> Amylose. ADP-glucose + Amylose <=> ADP + Amylose (R02421, EC 2.4.1.21, 2.4.1.242). Catalysed by starch synthase: 110683757, 110687372, 110688956, 110690378, 110696134, 110709516, 110710157, 110713014, 110728584, 110728614, 110730395, 110731330; granule-bound starch synthase: 110722789, 110727853, 110732328, 110738898.
3) Amylose <=> Starch (R02110, EC 2.4.1.18). Catalysed by 1,4-alpha-glucan branching enzyme: 110684699, 110699024, 110719784, 110720925, 110723884, 110729360.
4) Starch <=> Maltodextrin. Starch + n H2O <=> (n+1) Maltodextrin (R11261, EC 3.2.1.68). Catalysed by isoamylase: 110690873, 110692291, 110706636, 110709682, 110717629, 110722095.
5) Maltodextrin <=> 1-alpha-D-[(1->4)-alpha-D-Glucosyl](n-1)-alpha-D-glucopyranoside. Reaction R01824.
6) 1-alpha-D-[(1->4)-alpha-D-Glucosyl](n-1)-alpha-D-glucopyranoside <=> alpha,alpha-Trehalose. Reaction R11256.

[Ornithine-ammonia cycle (module M00978, partly present)]
1) Ammonia <=> L-Glutamine. ATP + L-Glutamate + Ammonia <=> ADP + Orthophosphate + L-Glutamine (R00253, EC 6.3.1.2). Catalysed by glutamine synthetase: 110692005, 110694878, 110696010, 110702073, 110722428, 110731977.
2) L-Glutamine <=> Carbamoyl phosphate. 2 ATP + L-Glutamine + HCO3- + H2O <=> 2 ADP + Orthophosphate + L-Glutamate + Carbamoyl phosphate (R00575, EC 6.3.5.5). Catalysed by carbamoyl-phosphate synthase large subunit: 110685368, 110713923; carbamoyl-phosphate synthase small subunit: 110702481, 110719480.
3) Carbamoyl phosphate <=> L-Citrulline. Reaction R01398.
4) L-Citrulline <=> N-(L-Arginino)succinate. ATP + L-Citrulline + L-Aspartate <=> AMP + Diphosphate + N-(L-Arginino)succinate (R01954, EC 6.3.4.5). Catalysed by argininosuccinate synthase: 110703812.
5) N-(L-Arginino)succinate <=> L-Arginine. N-(L-Arginino)succinate <=> Fumarate + L-Arginine (R01086, EC 4.3.2.1). Catalysed by argininosuccinate lyase: 110708408, 110737108.
6) L-Arginine <=> CO2 + Ammonia. Reaction R13308.

[Phenylalanine biosynthesis, chorismate => phenylpyruvate => phenylalanine (module M00024, partly present)]
1) Chorismate <=> Prephenate. Reaction R01715 (110689006), as in step 1 of module M00910.
2) Prephenate <=> Phenylpyruvate. Prephenate <=> Phenylpyruvate + H2O + CO2 (R01373, EC 4.2.1.51, 4.2.1.91). Catalysed by arogenate/prephenate dehydratase: 110699606.
3) Phenylpyruvate <=> L-Phenylalanine. L-Phenylalanine + 2-Oxoglutarate <=> Phenylpyruvate + L-Glutamate (R00694, EC 2.6.1.1, 2.6.1.5, 2.6.1.9). Catalysed by aspartate aminotransferase, chloroplastic: 110705751, 110733645; tyrosine aminotransferase: 110683880, 110686958, 110700147, 110700148, 110732609; histidinol-phosphate aminotransferase: 110714170, 110725264; aspartate aminotransferase, cytoplasmic: 110691006, 110702107, 110705616, 110707768; aspartate aminotransferase, mitochondrial: 110699711, 110719128; bifunctional aspartate aminotransferase and glutamate/aspartate-prephenate aminotransferase: 110701458, 110736023.

[Melatonin biosynthesis, plants, tryptophan => serotonin => melatonin (module M00936, partly present)]
1) L-Tryptophan <=> Tryptamine. L-Tryptophan <=> Tryptamine + CO2 (R00685, EC 4.1.1.105, 4.1.1.28). Catalysed by aromatic-L-amino-acid/L-tryptophan decarboxylase: 110689692.
2) Tryptamine <=> Serotonin. Reaction R12659.
3) Serotonin <=> N-Acetylserotonin. Acetyl-CoA + Serotonin <=> CoA + N-Acetylserotonin (R02911, EC 2.3.1.87). Catalysed by aralkylamine N-acetyltransferase: 110690742.
4) N-Acetylserotonin <=> Melatonin. S-Adenosyl-L-methionine + N-Acetylserotonin <=> S-Adenosyl-L-homocysteine + Melatonin (R03130, EC 2.1.1.4). Catalysed by caffeic acid 3-O-methyltransferase / acetylserotonin O-methyltransferase / flavone 3'-O-methyltransferase: 110685492, 110690251, 110692919, 110692921, 110693058, 110697403, 110697782, 110713433, 110713990, 110713992, 110724195, 110727557, 110727590, 110727597, 110729489, 110729654, 110731660, 110731662.

[Lutein biosynthesis, plants, lycopene => lutein (module M01040, partly present)]
1) Lycopene <=> delta-Carotene (R06963, EC 5.5.1.18). Catalysed by lycopene epsilon-cyclase: 110683040.
2) delta-Carotene <=> alpha-Carotene (R06962, EC 5.5.1.19). Catalysed by lycopene beta-cyclase: 110710527, 110712816.
3) alpha-Carotene <=> Zeinoxanthin. alpha-Carotene + 2 Reduced ferredoxin + H+ + Oxygen <=> Zeinoxanthin + 2 Oxidized ferredoxin + H2O (R07530, EC 1.14.-.-). Catalysed by beta-ring hydroxylase: 110736478.
4) Zeinoxanthin <=> Lutein. Reaction R07531.

[Further reactions]
* trans,trans-Farnesyl diphosphate <=> Presqualene diphosphate. 2 trans,trans-Farnesyl diphosphate <=> Diphosphate + Presqualene diphosphate (R00702, EC 2.5.1.21). Catalysed by farnesyl-diphosphate farnesyltransferase: 110705161, 110705162, 110705164, 110718883, 110718885, 110718886.
* Presqualene diphosphate <=> Squalene. Presqualene diphosphate + NADPH + H+ <=> Diphosphate + Squalene + NADP+ (R02872, EC 2.5.1.21). Catalysed by farnesyl-diphosphate farnesyltransferase: 110705161, 110705162, 110705164, 110718883, 110718885, 110718886.
* Squalene <=> (S)-2,3-Epoxysqualene. Squalene + Oxygen + [Reduced NADPH---hemoprotein reductase] <=> (S)-2,3-Epoxysqualene + [Oxidized NADPH---hemoprotein reductase] + H2O (R02874, EC 1.14.14.17). Catalysed by squalene monooxygenase: 110682470, 110685768, 110719994, 110732064.
* Lanosterol <=> 4,4-Dimethyl-5alpha-cholesta-8,14,24-trien-3beta-ol. Lanosterol + 3 [Reduced NADPH---hemoprotein reductase] + 3 Oxygen <=> 4,4-Dimethyl-5alpha-cholesta-8,14,24-trien-3beta-ol + Formate + 3 [Oxidized NADPH---hemoprotein reductase] + 4 H2O (R05640, EC 1.14.14.154). Catalysed by sterol 14alpha-demethylase: 110688005, 110689907, 110720468, 110721571, 110726681, 110728819, 110728821, 110728822.
* 4,4-Dimethyl-5alpha-cholesta-8,14,24-trien-3beta-ol <=> 14-Demethyllanosterol. 14-Demethyllanosterol + NADP+ <=> 4,4-Dimethyl-5alpha-cholesta-8,14,24-trien-3beta-ol + NADPH + H+ (R05639, EC 1.3.1.70). Catalysed by Delta14-sterol reductase: 110709402, 110729390.
* Zymosterol <=> Fecosterol. S-Adenosyl-L-methionine + Zymosterol <=> S-Adenosyl-L-homocysteine + Fecosterol (R04427, EC 2.1.1.41). Catalysed by sterol 24-C-methyltransferase: 110702765, 110705694.
* Geranylgeranyl diphosphate <=> ent-Copalyl diphosphate (R02068, EC 5.5.1.13). Catalysed by ent-copalyl diphosphate synthase: 110703048, 110704325.
* ent-Copalyl diphosphate <=> ent-Kaurene. ent-Copalyl diphosphate <=> ent-Kaurene + Diphosphate (R05092, EC 4.2.3.19). Catalysed by ent-kaurene synthase: 110682252, 110718729.
* Geranylgeranyl diphosphate <=> Prephytoene diphosphate. 2 Geranylgeranyl diphosphate <=> Diphosphate + Prephytoene diphosphate (R02065, EC 2.5.1.32). Catalysed by 15-cis-phytoene synthase: 110695912, 110737167.
* Prephytoene diphosphate <=> 15-cis-Phytoene. Prephytoene diphosphate <=> Diphosphate + 15-cis-Phytoene (R04218, EC 2.5.1.32). Catalysed by 15-cis-phytoene synthase: 110695912, 110737167.
* 9,15,9'-tricis-zeta-Carotene <=> 9,9'-dicis-zeta-Carotene (R09655, EC 5.2.1.12). Catalysed by zeta-carotene isomerase: 110714736.
* 7,9,7',9'-tetracis-Lycopene <=> Lycopene (R07512, EC 5.2.1.13). Catalysed by prolycopene isomerase: 110688863.
* Acetyl-CoA <=> Acetoacetyl-CoA. 2 Acetyl-CoA <=> CoA + Acetoacetyl-CoA (R00238, EC 2.3.1.9). Catalysed by acetyl-CoA C-acetyltransferase: 110707017, 110712141, 110730839, 110735521.
* Acetoacetyl-CoA + Acetyl-CoA <=> (S)-3-Hydroxy-3-methylglutaryl-CoA. (S)-3-Hydroxy-3-methylglutaryl-CoA + CoA <=> Acetyl-CoA + H2O + Acetoacetyl-CoA (R01978, EC 2.3.3.10). Catalysed by hydroxymethylglutaryl-CoA synthase: 110719437.
* (R)-Mevalonate <=> (R)-5-Phosphomevalonate. ATP + (R)-Mevalonate <=> ADP + (R)-5-Phosphomevalonate (R02245, EC 2.7.1.36). Catalysed by mevalonate kinase: 110736930.
* Isopentenyl phosphate <=> Isopentenyl diphosphate. ATP + Isopentenyl phosphate <=> ADP + Isopentenyl diphosphate (R10093, EC 2.7.4.26). Catalysed by isopentenyl phosphate kinase: 110706388, 110713255.
* (S)-2,3-Epoxysqualene <=> beta-Amyrin (R06469, EC 5.4.99.39). Catalysed by beta-amyrin synthase: 110687933, 110726782, 110726784.
* L-Glutamate <=> L-Glutamyl-tRNA(Glu). tRNA(Glu) + L-Glutamate + ATP <=> L-Glutamyl-tRNA(Glu) + Diphosphate + AMP (R05578, EC 6.1.1.17). Catalysed by glutamyl-tRNA synthetase: 110682100, 110700272, 110718705, 110727533.
* (S)-4-Amino-5-oxopentanoate <=> 5-Aminolevulinate. 5-Aminolevulinate <=> (S)-4-Amino-5-oxopentanoate (R02272, EC 5.4.3.8). Catalysed by glutamate-1-semialdehyde 2,1-aminomutase: 110703947, 110710031, 110739673.
* Hydroxymethylbilane <=> Uroporphyrinogen III. Hydroxymethylbilane <=> Uroporphyrinogen III + H2O (R03165, EC 4.2.1.75). Catalysed by uroporphyrinogen-III synthase: 110696595.
* Uroporphyrinogen III <=> Coproporphyrinogen III. Uroporphyrinogen III <=> Coproporphyrinogen III + 4 CO2 (R03197, EC 4.1.1.37). Catalysed by uroporphyrinogen decarboxylase: 110716810.
* (+)-Pinoresinol <=> Lariciresinol. Lariciresinol + NADP+ <=> (+)-Pinoresinol + NADPH + H+ (R10225, EC 1.23.1.1). Catalysed by pinoresinol/lariciresinol reductase: 110692822.
* Lariciresinol <=> Secoisolariciresinol. Secoisolariciresinol + NADP+ <=> Lariciresinol + NADPH + H+ (R10226, EC 1.23.1.2). Catalysed by pinoresinol/lariciresinol reductase: 110692822.
* GTP <=> 2,5-Diamino-6-(5-phospho-D-ribosylamino)pyrimidin-4(3H)-one. GTP + 4 H2O <=> Formate + 2,5-Diamino-6-(5-phospho-D-ribosylamino)pyrimidin-4(3H)-one + 2 Orthophosphate (R00425, EC 3.5.4.25). Catalysed by 3,4-dihydroxy 2-butanone 4-phosphate synthase / GTP cyclohydrolase II: 110718658.
* D-Ribulose 5-phosphate <=> L-3,4-Dihydroxybutan-2-one 4-phosphate. D-Ribulose 5-phosphate <=> L-3,4-Dihydroxybutan-2-one 4-phosphate + Formate (R07281, EC 4.1.99.12). Catalysed by 3,4-dihydroxy 2-butanone 4-phosphate synthase / GTP cyclohydrolase II: 110718658.
* Riboflavin <=> FMN. ATP + Riboflavin <=> ADP + FMN (R00549, EC 2.7.1.26). Catalysed by riboflavin kinase / FMN hydrolase: 110737661, 110739545.
* FMN <=> FAD. ATP + FMN <=> Diphosphate + FAD (R00161, EC 2.7.7.2). Catalysed by FAD synthetase: 110702113, 110716298.
* 2-Methoxy-6-all-trans-polyprenyl-1,4-benzoquinol <=> 5-Methoxy-2-methyl-3-(all-trans-polyprenyl)benzene-1,4-diol. S-Adenosyl-L-methionine + 2-Methoxy-6-all-trans-polyprenyl-1,4-benzoquinol <=> S-Adenosyl-L-homocysteine + 5-Methoxy-2-methyl-3-(all-trans-polyprenyl)benzene-1,4-diol (R09737, EC 2.1.1.201). Catalysed by 2-methoxy-6-polyprenyl-1,4-benzoquinol methylase: 110694447.
* 6-Deoxotyphasterol <=> 6-Deoxocastasterone. 6-Deoxotyphasterol + NADPH + H+ + Oxygen <=> 6-Deoxocastasterone + NADP+ + H2O (R07474, EC 1.14.-.-). Catalysed by typhasterol/6-deoxotyphasterol 2alpha-hydroxylase: 110684386.
* D-Glyceraldehyde 3-phosphate + Pyruvate <=> 1-Deoxy-D-xylulose 5-phosphate. Pyruvate + D-Glyceraldehyde 3-phosphate <=> 1-Deoxy-D-xylulose 5-phosphate + CO2 (R05636, EC 2.2.1.7). Catalysed by 1-deoxy-D-xylulose-5-phosphate synthase: 110712145, 110713460, 110728728, 110732177.
* 2-C-Methyl-D-erythritol 4-phosphate <=> 4-(Cytidine 5'-diphospho)-2-C-methyl-D-erythritol. 2-C-Methyl-D-erythritol 4-phosphate + CTP <=> 4-(Cytidine 5'-diphospho)-2-C-methyl-D-erythritol + Diphosphate (R05633, EC 2.7.7.60). Catalysed by 2-C-methyl-D-erythritol 4-phosphate cytidylyltransferase: 110688346.
* 4-(Cytidine 5'-diphospho)-2-C-methyl-D-erythritol <=> 2-Phospho-4-(cytidine 5'-diphospho)-2-C-methyl-D-erythritol. 4-(Cytidine 5'-diphospho)-2-C-methyl-D-erythritol + ATP <=> 2-Phospho-4-(cytidine 5'-diphospho)-2-C-methyl-D-erythritol + ADP (R05634, EC 2.7.1.148). Catalysed by 4-diphosphocytidyl-2-C-methyl-D-erythritol kinase: 110709480.
* Uroporphyrinogen III <=> Precorrin 2. 2 S-Adenosyl-L-methionine + Uroporphyrinogen III <=> 2 S-Adenosyl-L-homocysteine + Precorrin 2 (R03194, EC 2.1.1.107). Catalysed by uroporphyrin-III C-methyltransferase: 110688754.
* Indoleglycerol phosphate <=> Indole. Indoleglycerol phosphate <=> Indole + D-Glyceraldehyde 3-phosphate (R02340, EC 4.2.1.20). Catalysed by tryptophan synthase beta chain: 110731374; tryptophan synthase beta chain: 110724866.
* 2,3,4,5-Tetrahydrodipicolinate <=> LL-2,6-Diaminoheptanedioate. LL-2,6-Diaminoheptanedioate + 2-Oxoglutarate <=> 2,3,4,5-Tetrahydrodipicolinate + L-Glutamate + H2O (R07613, EC 2.6.1.83). Catalysed by LL-diaminopimelate aminotransferase: 110682809, 110684846, 110696422, 110696485, 110704199, 110713340, 110732956, 110734213.
* LL-2,6-Diaminoheptanedioate <=> meso-2,6-Diaminoheptanedioate (R02735, EC 5.1.1.7). Catalysed by diaminopimelate epimerase: 110694480, 110716401.
* 5-O-(1-Carboxyvinyl)-3-phosphoshikimate <=> Chorismate. 5-O-(1-Carboxyvinyl)-3-phosphoshikimate <=> Chorismate + Orthophosphate (R01714, EC 4.2.3.5). Catalysed by chorismate synthase: 110722423.
* p-Coumaroyl-CoA <=> Naringenin chalcone. p-Coumaroyl-CoA + 3 Malonyl-CoA <=> Naringenin chalcone + 4 CoA + 3 CO2 (R01613, EC 2.3.1.74). Catalysed by chalcone synthase: 110690211, 110691988, 110691992, 110702053, 110702060, 110713105, 110713558, 110721471, 110727183, 110730649, 110730710.
* L-Aspartate <=> beta-Alanine. L-Aspartate <=> beta-Alanine + CO2 (R00489, EC 4.1.1.15). Catalysed by glutamate decarboxylase: 110681893, 110681895, 110695061, 110695063, 110718614, 110733228, 110733955, 110740036.
* (R)-Pantoate + beta-Alanine <=> Pantothenate. ATP + (R)-Pantoate + beta-Alanine <=> AMP + Diphosphate + Pantothenate (R02473, EC 6.3.2.1). Catalysed by pantoate--beta-alanine ligase: 110728083, 110731875.
* S-Adenosyl-L-methionine <=> 1-Aminocyclopropane-1-carboxylate. S-Adenosyl-L-methionine <=> 1-Aminocyclopropane-1-carboxylate + 5'-Methylthioadenosine (R00179, EC 4.4.1.14). Catalysed by 1-aminocyclopropane-1-carboxylate synthase: 110681722, 110685603, 110716696, 110716943; 1-aminocyclopropane-1-carboxylate synthase 1/2/6: 110714439, 110719582, 110722600, 110731584.
* p-Coumaroyl-CoA <=> Isoliquiritigenin. p-Coumaroyl-CoA + 3 Malonyl-CoA + NADPH + H+ <=> Isoliquiritigenin + 4 CoA + 3 CO2 + NADP+ + H2O (R06568, EC 2.3.1.170). Catalysed by chalcone synthase: 110690211, 110691988, 110691992, 110702053, 110702060, 110713105, 110713558, 110721471, 110727183, 110730649, 110730710.
* 2-Methyl-6-solanyl-1,4-benzoquinol <=> Plastoquinol-9. S-Adenosyl-L-methionine + 2-Methyl-6-solanyl-1,4-benzoquinol <=> S-Adenosyl-L-homocysteine + Plastoquinol-9 (R10709, EC 2.1.1.295). Catalysed by MPBQ/MSBQ methyltransferase: 110728964.
* (S)-2,3-Epoxysqualene <=> Lupeol (R06466, EC 5.4.99.41). Catalysed by lupeol synthase: 110683768.
* beta-Sitosterol <=> Stigmasterol. beta-Sitosterol + NADPH + H+ + Oxygen <=> Stigmasterol + NADP+ + 2 H2O (R07489, EC 1.14.19.41). Catalysed by sterol 22-desaturase: 110730201, 110732522.
* 24-Methylenecholesterol <=> 24-epi-Campesterol. 24-Methylenecholesterol + NADPH + H+ <=> 24-epi-Campesterol + NADP+ (R11096, EC 1.3.1.-). Catalysed by Delta24-sterol reductase: 110691763, 110691979, 110702045, 110735089.
* 24-epi-Campesterol <=> Brassicasterol. 24-epi-Campesterol + NADPH + H+ + Oxygen <=> Brassicasterol + NADP+ + 2 H2O (R11097, EC 1.14.19.41). Catalysed by sterol 22-desaturase: 110730201, 110732522.
* Typhasterol <=> Castasterone. Typhasterol + NADPH + H+ + Oxygen <=> Castasterone + NADP+ + H2O (R07470, EC 1.14.-.-). Catalysed by typhasterol/6-deoxotyphasterol 2alpha-hydroxylase: 110684386.
* trans,trans-Farnesyl diphosphate <=> ditrans,polycis-Polyprenyl diphosphate. trans,trans-Farnesyl diphosphate + n Isopentenyl diphosphate <=> ditrans,polycis-Polyprenyl diphosphate + n Diphosphate (R05556, EC 2.5.1.87). Catalysed by ditrans,polycis-polyprenyl diphosphate synthase: 110710752, 110710809, 110718228.
* trans,trans-Farnesyl diphosphate <=> alpha-Farnesene. trans,trans-Farnesyl diphosphate <=> alpha-Farnesene + Diphosphate (R08696, EC 4.2.3.46). Catalysed by alpha-farnesene synthase: 110687266, 110693457.
* Protein C-terminal S-farnesyl-L-cysteine <=> Protein C-terminal S-farnesyl-L-cysteine methyl ester. Protein C-terminal S-farnesyl-L-cysteine + Methanol <=> Protein C-terminal S-farnesyl-L-cysteine methyl ester + H2O (R09846, EC 3.1.1.-). Catalysed by prenylcysteine alpha-carboxyl methylesterase: 110724858, 110728160.
* Lanosterol <=> 4,4-Dimethyl-5alpha-cholesta-8,14,24-trien-3beta-ol. Lanosterol + 6 Reduced ferredoxin + 6 H+ + 3 Oxygen <=> 4,4-Dimethyl-5alpha-cholesta-8,14,24-trien-3beta-ol + Formate + 6 Oxidized ferredoxin + 4 H2O (R12323, EC 1.14.15.36). Catalysed by sterol 14alpha-demethylase: 110688005, 110689907, 110720468, 110721571, 110726681, 110728819, 110728821, 110728822.
* Zymosterol <=> 5alpha-Cholest-8-en-3beta-ol. Zymosterol + NADPH + H+ <=> 5alpha-Cholest-8-en-3beta-ol + NADP+ (R07498, EC 1.3.1.72). Catalysed by Delta24-sterol reductase: 110691763, 110691979, 110702045, 110735089.
* Acetyl-CoA + Oxaloacetate <=> Citrate. ATP + Citrate + CoA <=> ADP + Orthophosphate + Acetyl-CoA + Oxaloacetate (R00352, EC 2.3.3.8). Catalysed by ATP citrate (pro-S)-lyase: 110694192, 110697282, 110709049, 110717432, 110722057, 110738229.
* Acetyl-CoA <=> Malonyl-CoA. ATP + Acetyl-CoA + HCO3- <=> ADP + Orthophosphate + Malonyl-CoA (R00742, EC 6.4.1.2). Catalysed by acetyl-CoA carboxylase, biotin carboxylase subunit: 110696754; acetyl-CoA carboxylase carboxyl transferase subunit alpha: 110684911, 110722432; acetyl-CoA carboxylase carboxyl transferase subunit beta: accD (32958952); acetyl-CoA carboxylase biotin carboxyl carrier protein: 110706559, 110734348.
* Acetaldehyde <=> Acetate. Acetaldehyde + NAD+ + H2O <=> Acetate + NADH + H+ (R00710, EC 1.2.1.3). Catalysed by aldehyde dehydrogenase (NAD+): 110685874, 110685890, 110686663, 110694133, 110694134, 110694135, 110696021, 110696022, 110700413, 110701311, 110708489, 110709762, 110724605, 110736643; aldehyde dehydrogenase family 7 member A1: 110684394, 110688075.
* Acetate <=> Acetyl-CoA. ATP + Acetate + CoA <=> AMP + Diphosphate + Acetyl-CoA (R00235, EC 6.2.1.1). Catalysed by acetyl-CoA synthetase: 110688708, 110702658; acetate/butyrate---CoA ligase: 110692320, 110697212, 110738064.
* cis-beta-D-Glucosyl-2-hydroxycinnamate <=> cis-2-Hydroxycinnamate. cis-beta-D-Glucosyl-2-hydroxycinnamate + H2O <=> cis-2-Hydroxycinnamate + D-Glucose (R04998, EC 3.2.1.21). Catalysed by beta-glucosidase: 110695968, 110695971, 110712919, 110716821, 110736157; beta-glucosidase: 110682447, 110682448, 110683189, 110683418, 110683530, 110685747, 110685748, 110688204, 110688304, 110688825, 110724576, 110737394; beta-glucosidase: 110684308, 110687336, 110693304, 110719843, 110720110.
* trans-Cinnamate <=> Cinnamoyl-CoA. ATP + trans-Cinnamate + CoA <=> AMP + Diphosphate + Cinnamoyl-CoA (R02255, EC 6.2.1.12). Catalysed by 4-coumarate--CoA ligase: 110690543, 110691727, 110693016, 110711057, 110717359, 110721099, 110724262, 110730085, 110730923, 110732640, 110739783.
* Cinnamoyl-CoA <=> p-Coumaroyl-CoA. Cinnamoyl-CoA + [Reduced NADPH---hemoprotein reductase] + Oxygen <=> p-Coumaroyl-CoA + [Oxidized NADPH---hemoprotein reductase] + H2O (R08815, EC 1.14.14.91). Catalysed by trans-cinnamate 4-monooxygenase: 110683790, 110684225, 110684642, 110710327.
* p-Coumaroyl-CoA <=> p-Coumaroyl quinic acid. p-Coumaroyl-CoA + Quinate <=> CoA + p-Coumaroyl quinic acid (R07432, EC 2.3.1.133). Catalysed by shikimate O-hydroxycinnamoyltransferase: 110691364, 110691476, 110691479, 110692059, 110692062, 110701052, 110701770, 110702341, 110707261, 110707500, 110710197, 110713038, 110713064, 110713661, 110713781, 110714723, 110715891, 110720048, 110721750, 110721983, 110729785, 110736384.
* p-Coumaroyl quinic acid <=> Chlorogenate. p-Coumaroyl quinic acid + [Reduced NADPH---hemoprotein reductase] + Oxygen <=> Chlorogenate + [Oxidized NADPH---hemoprotein reductase] + H2O (R04342, EC 1.14.14.96). Catalysed by 5-O-(4-coumaroyl)-D-quinate 3'-monooxygenase: 110709209, 110711729, 110714717, 110714951, 110717575, 110720052.
* Caffeoyl-CoA <=> Chlorogenate. Caffeoyl-CoA + Quinate <=> CoA + Chlorogenate (R01945, EC 2.3.1.133). Catalysed by shikimate O-hydroxycinnamoyltransferase: 110691364, 110691476, 110691479, 110692059, 110692062, 110701052, 110701770, 110702341, 110707261, 110707500, 110710197, 110713038, 110713064, 110713661, 110713781, 110714723, 110715891, 110720048, 110721750, 110721983, 110729785, 110736384.
* Caffeoyl-CoA <=> Eriodictyol chalcone. Caffeoyl-CoA + 3 Malonyl-CoA <=> Eriodictyol chalcone + 4 CoA + 3 CO2 (R07988, EC 2.3.1.74). Catalysed by chalcone synthase: 110690211, 110691988, 110691992, 110702053, 110702060, 110713105, 110713558, 110721471, 110727183, 110730649, 110730710.
* Very-long-chain acyl-CoA + Malonyl-CoA <=> Very-long-chain 3-oxoacyl-CoA. Very-long-chain acyl-CoA + Malonyl-CoA <=> Very-long-chain 3-oxoacyl-CoA + CO2 + CoA (R10825, EC 2.3.1.199). Catalysed by 3-ketoacyl-CoA synthase: 110696556, 110697365, 110699526, 110701637, 110704154, 110706417, 110709011, 110709069, 110712161, 110712271, 110713540, 110720412, 110723040, 110729116, 110730726, 110731643, 110732179.
* Malonyl-CoA <=> Dodecanoyl-[acyl-carrier protein]. Malonyl-CoA + Acetyl-CoA <=> Dodecanoyl-[acyl-carrier protein] (R11671). Catalysed by 3-oxoacyl-[acyl-carrier protein] reductase: 110702855, 110707435, 110712365.
* (9Z,12Z,15Z)-Octadecatrienoic acid <=> 9(S)-HPOT. (9Z,12Z,15Z)-Octadecatrienoic acid + Oxygen <=> 9(S)-HPOT (R07864, EC 1.13.11.12). Catalysed by lipoxygenase: 110696152, 110736162.
* 9(S)-HPOT <=> 9,10-EOT. 9(S)-HPOT <=> 9,10-EOT + H2O (R07865, EC 4.2.1.92). Catalysed by hydroperoxide dehydratase: 110686405, 110690148, 110698532, 110698533, 110705015, 110705016, 110705019.
* 9(S)-HPOT <=> 3,6-Nonadienal + 9-Oxononanoic acid. 9(S)-HPOT <=> 9-Oxononanoic acid + 3,6-Nonadienal (R07868). Catalysed by hydroperoxide lyase: 110716734.
* 13(S)-HPOT <=> 3-Hexenal + 12-Oxo-9(Z)-dodecenoic acid. 13(S)-HPOT <=> 12-Oxo-9(Z)-dodecenoic acid + 3-Hexenal (R07870). Catalysed by hydroperoxide lyase: 110716734.
* 3-Hexenal <=> 3-Hexenol. 3-Hexenal + NADH + H+ <=> 3-Hexenol + NAD+ (R10783, EC 1.1.1.1). Catalysed by alcohol dehydrogenase class-P: 110725791, 110731861.
* Mandelonitrile <=> Hydrogen cyanide. Mandelonitrile <=> Hydrogen cyanide + Benzaldehyde (R01767, EC 4.1.2.10). Catalysed by (R)-mandelonitrile lyase: 110706134, 110713236.
* L-Cysteine + Hydrogen cyanide <=> 3-Cyano-L-alanine. L-Cysteine + Hydrogen cyanide <=> Hydrogen sulfide + 3-Cyano-L-alanine (R03524, EC 4.4.1.9). Catalysed by L-3-cyanoalanine synthase/ cysteine synthase: 110714064.
* 3-Cyano-L-alanine <=> L-Aspartate. 3-Cyano-L-alanine + 2 H2O <=> L-Aspartate + Ammonia (R00486, EC 3.5.5.4). Catalysed by beta-cyano-L-alanine hydratase/nitrilase: 110688144.
* L-Aspartate <=> Oxaloacetate. L-Aspartate + 2-Oxoglutarate <=> Oxaloacetate + L-Glutamate (R00355, EC 2.6.1.1). Catalysed by aspartate aminotransferase, chloroplastic: 110705751, 110733645; aspartate aminotransferase, cytoplasmic: 110691006, 110702107, 110705616, 110707768; aspartate aminotransferase, mitochondrial: 110699711, 110719128.
* Oxaloacetate <=> Phosphoenolpyruvate. ATP + Oxaloacetate <=> ADP + Phosphoenolpyruvate + CO2 (R00341, EC 4.1.1.49). Catalysed by phosphoenolpyruvate carboxykinase (ATP): 110706401, 110713391.
* Pyruvate <=> Phosphoenolpyruvate. ATP + Pyruvate <=> ADP + Phosphoenolpyruvate (R00200, EC 2.7.1.40). Catalysed by pyruvate kinase: 110696399.
* Pyruvate <=> Acetyl-CoA. Pyruvate + CoA + NAD+ <=> Acetyl-CoA + CO2 + NADH + H+ (R00209, EC 1.2.1.104). Catalysed by pyruvate dehydrogenase E1 component subunit alpha: 110697506, 110698093, 110705204, 110713867, 110735092; pyruvate dehydrogenase E1 component subunit beta: 110690489, 110696550, 110703927, 110708889, 110708957, 110709042, 110711593, 110728546, 110739657; dihydrolipoyl dehydrogenase: 110697208, 110718206, 110722076, 110738060; pyruvate dehydrogenase E2 component (dihydrolipoyllysine-residue acetyltransferase): 110691230, 110713887, 110714576, 110719476, 110720264, 110721396, 110725269, 110739002.
* Phenylacetothiohydroximate <=> Benzyl-desulfoglucosinolate. UDP-glucose + Phenylacetothiohydroximate <=> UDP + Desulfoglucotropeolin (R03213, EC 2.4.1.195). Catalysed by N-hydroxythioamide S-beta-glucosyltransferase: 110686706, 110700452.
* Caffeate <=> Caffeoyl-CoA. ATP + Caffeate + CoA <=> AMP + Diphosphate + Caffeoyl-CoA (R01943, EC 6.2.1.12). Catalysed by 4-coumarate--CoA ligase: 110690543, 110691727, 110693016, 110711057, 110717359, 110721099, 110724262, 110730085, 110730923, 110732640, 110739783.
* Caffeate <=> Ferulate. S-Adenosyl-L-methionine + Caffeate <=> S-Adenosyl-L-homocysteine + Ferulate (R03366, EC 2.1.1.68). Catalysed by caffeic acid 3-O-methyltransferase / acetylserotonin O-methyltransferase / flavone 3'-O-methyltransferase: 110685492, 110690251, 110692919, 110692921, 110693058, 110697403, 110697782, 110713433, 110713990, 110713992, 110724195, 110727557, 110727590, 110727597, 110729489, 110729654, 110731660, 110731662.
* Ferulate <=> Feruloyl-CoA. ATP + Ferulate + CoA <=> AMP + Diphosphate + Feruloyl-CoA (R02194, EC 6.2.1.12). Catalysed by 4-coumarate--CoA ligase: 110690543, 110691727, 110693016, 110711057, 110717359, 110721099, 110724262, 110730085, 110730923, 110732640, 110739783.
* 5-Hydroxyferuloyl-CoA <=> 5-Hydroxyconiferaldehyde. 5-Hydroxyferuloyl-CoA + NADPH + H+ <=> 5-Hydroxyconiferaldehyde + CoA + NADP+ (R06569, EC 1.2.1.44). Catalysed by cinnamoyl-CoA reductase: 110684970, 110739964.
* 5-Hydroxyconiferaldehyde <=> 5-Hydroxyconiferyl alcohol. 5-Hydroxyconiferaldehyde + NADPH + H+ <=> 5-Hydroxyconiferyl alcohol + NADP+ (R06570, EC 1.1.1.195). Catalysed by cinnamyl-alcohol dehydrogenase: 110682049, 110695210, 110716510, 110718807, 110721692, 110725483, 110725801, 110735199, 110735772, 110735775; cinnamyl-alcohol dehydrogenase: 110692824, 110700578, 110726468, 110732668, 110739682.
* 5-Hydroxyconiferyl alcohol <=> Sinapyl alcohol. 5-Hydroxyconiferyl alcohol + S-Adenosyl-L-methionine <=> Sinapyl alcohol + S-Adenosyl-L-homocysteine (R06577, EC 2.1.1.68). Catalysed by caffeic acid 3-O-methyltransferase / acetylserotonin O-methyltransferase / flavone 3'-O-methyltransferase: 110685492, 110690251, 110692919, 110692921, 110693058, 110697403, 110697782, 110713433, 110713990, 110713992, 110724195, 110727557, 110727590, 110727597, 110729489, 110729654, 110731660, 110731662.
